One subsystem of Path2Models BMID000000141793, a genome-scale metabolic model of Lactobacillus delbrueckii subsp. bulgaricus (strain ND02): 12 reactions and 7 genes.
The model assigns no subsystems; reactions are grouped by the KEGG pathway of their KEGG reaction, so a group may be only a fragment of its pathway. Arrows are two-way because the pipeline did not curate directions.

1. Nicotinate D-ribonucleotide:diphosphate phosphoribosyltransferase, EC 2.4.2.11
   H(+) + nicotinate + 5-phosphoribosyl diphosphate <=> diphosphate(3-) + nicotinate beta-D-ribonucleotide  (intracellular)
   Genes: LDBND_0277

2. Deamino-NAD+ nucleotidohydrolase, EC 3.6.1.22, 3.6.1.9
   H2O + deamido-NAD(2-) <=> 2 H(+) + AMP + nicotinate beta-D-ribonucleotide  (intracellular)
   Genes: LDBND_0431

3. Nicotinate D-ribonucleotide phosphohydrolase, EC 3.1.3.5
   nicotinate beta-D-ribonucleotide + H2O <=> beta-D-ribosylnicotinate + phosphate  (intracellular)
   Genes: LDBND_1306

4. ATP:nicotinamide-nucleotide adenylyltransferase, EC 2.7.7.1, 2.7.7.18
   H(+) + nicotinate beta-D-ribonucleotide + ATP <=> diphosphate(3-) + deamido-NAD(2-)  (intracellular)
   Genes: LDBND_1432

5. deamido-NAD+:ammonia ligase (AMP-forming), EC 6.3.1.5, 6.3.5.1
   H(+) + diphosphate(3-) + AMP + NAD(+) <=> NH4(+) + ATP + deamido-NAD(2-)  (intracellular)
   Genes: LDBND_0400

6. Deamido-NAD+:L-glutamine amido-ligase (AMP-forming), EC 6.3.1.5, 6.3.5.1
   H2O + ATP + deamido-NAD(2-) + L-glutamine zwitterion <=> H(+) + diphosphate(3-) + AMP + NAD(+) + L-glutamate  (intracellular)
   Genes: LDBND_0400

7. NAD+ phosphohydrolase, EC 3.6.1.22, 3.6.1.9, 6.5.1.2
   H2O + NAD(+) <=> 2 H(+) + AMP + beta-nicotinamide D-ribonucleotide  (intracellular)
   Genes: LDBND_0431

8. ATP:nicotinamide-nucleotide adenylyltransferase, EC 2.7.7.1, 2.7.7.18
   H(+) + ATP + beta-nicotinamide D-ribonucleotide <=> diphosphate(3-) + NAD(+)  (intracellular)
   Genes: LDBND_1432

9. ATP:NAD+ 2'-phosphotransferase, EC 2.7.1.23
   H(+) + NADP(+) + ADP <=> ATP + NAD(+)  (intracellular)
   Genes: LDBND_0527

10. NADPH:NAD+ oxidoreductase, EC 1.6.1.1, 1.6.1.2
   NADPH + NAD(+) <=> NADH(2-) + NADP(+)  (intracellular)
   Genes: LDBND_0527

11. Nicotinamide ribonucleotide phosphohydrolase, EC 3.1.3.5
   H2O + beta-nicotinamide D-ribonucleotide <=> beta-nicotinamide D-riboside + phosphate  (intracellular)
   Genes: LDBND_1306

12. N-ribosylnicotinamide ribohydrolase, EC 3.2.2.1, 3.2.2.3
   H(+) + nicotinamide + beta-D-ribose <=> beta-nicotinamide D-riboside + H2O  (intracellular)
   Genes: LDBND_0742

Genes: LDBND_0431, LDBND_1306, LDBND_1432, LDBND_0400, LDBND_0277, LDBND_0742, LDBND_0527

Subsystem: Nicotinate and nicotinamide metabolism